One subsystem of modelJoint_HS_ALL_c400 (opencobra/cobratoolbox), a genome-scale metabolic model of Bacteroides thetaiotaomicron VPI-5482: 28 reactions and 31 genes.

- BTatp + BT2ddglcn <=> BTh + BTadp + BT2ddg6p in the cytosol. 2-dehydro-3-deoxygluconate kinase, encoded by BT_0488.
- BTatp + BTxylu-D <=> BTh + BTadp + BTxu5p-D in the cytosol. ATPD-xylulose 5-phosphotransferase, encoded by BT_0792 or BT_4423.
- BTnad + BT2ddglcn <=> BTh + BTnadh + BTdkdglcn in the cytosol. 2-deoxy-D-gluconate 3-dehydrogenase, encoded by BT_3232 or BT_1015.
- BTh2o + 2 BTnad + BTudpg <=> 3 BTh + 2 BTnadh + BTudpglcur in the cytosol. UDPglucoseNAD+ oxidoreductase, encoded by BT_0379 or BT_0599 or BT_0829 or BT_1341.
- BTudpglcur <=> BTudpidour in the cytosol. UDP-glucuronate 5'-epimerase, encoded by BT_0600 or BT_1342 or BT_0380.
- BTnad + BT2dglcn => BTh + BTnadh + BT3ddgc in the cytosol. 2-deoxy-D-gluconate 3-dehydrogenase, encoded by BT_3232 or BT_1015.
- BTdt5hsu => BTdkdglcn in the cytosol. 5-keto-4-deoxyuronate isomerase, encoded by BT_3231 or BT_4106.
- BTatp + BTrbl-D => BTh + BTru5p-D + BTadp in the cytosol. D-ribulokinase, encoded by BT_0350.
- FPatp + FP2ddglcn <=> FPh + FPadp + FP2ddg6p in the cytosol. 2-dehydro-3-deoxygluconate kinase (EC 2.7.1.45), encoded by FAEPRAA2165_01089 or FAEPRAA2165_03443.
- FPdt5hsu => FPdkdglcn in the cytosol. 5-keto-4-deoxyuronate isomerase, encoded by FAEPRAA2165_01090.
- KPnad + KPmana <=> KPh + KPnadh + KPfruur in the cytosol. Mannonate oxidoreductase, encoded by KPN_01587.
- KPnad + KPabt-D <=> KPh + KPnadh + KPxylu-D in the cytosol. D-arabitol dehydrogenase, encoded by KPN_02543.
- KPnad + KPrbt <=> KPh + KPnadh + KPrbl-D in the cytosol. ribitol dehydrogenase, encoded by KPN_02546.
- KPatp + KPrbl-D => KPh + KPadp + KPru5p-D in the cytosol. D-ribulokinase, encoded by KPN_02547.
- KPh [extracellular space] + KPrbt [extracellular space] => KPh [cytosol] + KPrbt [cytosol]. Ribitol transport in via proton symporter, encoded by KPN_02548.
- KPh [extracellular space] + KPabt-D [extracellular space] => KPh [cytosol] + KPabt-D [cytosol]. D-arabinitol transport in via proton symporter, encoded by KPN_02541.
- HSnad + HSguln <=> HSh + HSnadh + HS3dhguln in the cytosol. GULN3D, no gene assigned.
- HSh + HS3dhguln <=> HSco2 + HSxylu-L in the cytosol. DGULND, no gene assigned.
- HSnad + HSabt <=> HSh + HSnadh + HSxylu-L in the cytosol. ABTD, no gene assigned.
- HSh + HSnadph + HSarab-L => HSnadp + HSabt in the cytosol. ARABR, encoded by (10327.2) or (8574.1) or (10327.1) or (231.1).
- HSh + HSnadph + HSxylu-L <=> HSnadp + HSxylt in the cytosol. XYLUR, encoded by 51181.1.
- HSnad + HSxylt <=> HSh + HSnadh + HSxylu-D in the cytosol. XYLTD_Dr, no gene assigned.
- HSatp + HSxylu-D => HSh + HSadp + HSxu5p-D in the cytosol. XYLK, encoded by 9942.1.
- HSh + HSnadph + HSglcur <=> HSnadp + HSguln in the endoplasmic reticulum. GULNDer, no gene assigned.
- HSatp + HSrbl-D => HSh + HSadp + HSru5p-D in the cytosol. RBK_D, encoded by 64080.1.
- HSh2o + HSudpglcur => 2 HSh + HSump + HSglcur1p in the cytosol. UDPG1P, no gene assigned.
- HSh2o + HSglcur1p => HSpi + HSglcur in the cytosol. GUR1PP, no gene assigned.
- HSh2o + HSudpglcur => HSh + HSudp + HSglcur in the cytosol. UDPGNP, no gene assigned.

Genes: BT_0488, BT_3232, BT_1015, BT_3231, BT_4106, BT_0350, BT_0379, BT_0599, BT_0829, BT_1341, BT_0600, BT_1342, BT_0380, BT_0792, BT_4423, FAEPRAA2165_01089, FAEPRAA2165_03443, FAEPRAA2165_01090, KPN_02543, KPN_01587, KPN_02547, KPN_02546, KPN_02548, KPN_02541, 10327.2, 8574.1, 10327.1, 231.1, 64080.1, 9942.1, 51181.1

Subsystem: Pentose and Glucuronate Interconversions